One subsystem of 142 (SBRG/bigg_models), a genome-scale metabolic model of an organism or community that the file does not name: 15 reactions and 16 genes.

- 5-Carboxy-2-oxohept-3-enedioate -> CO2 + 2-Hydroxyhepta-2-4-dienedioate in the cytosol. OPET decarboxylase, encoded by EcolC_3702.
- H2O + 3 Nitrotyramine + O2 -> Hydrogen peroxide + Ammonium + 4 Hydroxy 3 Nitro Phenylacetaldehyde in the periplasm. 3 Nitrotyramine oxygen oxidoreductase deaminating  flavin containing   periplasm, encoded by EcolC_2269.
- H2O + 3 4 Dihydroxyphenylacetyl CoA -> 3 4 Dihydroxyphenylacetaldehyde + CoA in the cytosol. Phenylacetyl CoA thioesterase, encoded by EcolC_2259.
- H2O + NAD+ + 3 4 Dihydroxyphenylacetaldehyde -> 2 H+ + NADH + 3-4-Dihydroxyphenylacetate in the cytosol. Aldehyde dehydrogenase  3 4 dihydroxyphenylacetaldehyde  NAD (EC 1.2.1.29, 1.2.1.3, 1.2.1.5), encoded by EcolC_2270.
- H2O + NAD+ + 4 Hydroxyphenylacetaldehyde -> 2 H+ + NADH + 4-Hydroxyphenylacetate in the cytosol. Aldehyde dehydrogenase  4 hydroxyphenylacetaldehyde  NAD (EC 1.2.1.53), encoded by EcolC_2270.
- H+ [periplasm] + 3 Hydroxyphenylacetic acid [periplasm] -> H+ [cytosol] + 3 Hydroxyphenylacetic acid [cytosol]. HPA permease, encoded by EcolC_3708.
- H+ + 3 Hydroxyphenylacetic acid + NADH + O2 -> H2O + NAD+ + 3-4-Dihydroxyphenylacetate in the cytosol. HPA monooxygenase (EC 1.14.13.3, 1.14.14.9), encoded by EcolC_3711 and EcolC_3710.
- 3 5 Dihydroxyphenylacetyl CoA + H2O -> CoA + 3 5 Dihydroxyphenylacetic acid in the cytosol. Phenylacetyl CoA thioesterase, encoded by EcolC_2259.
- Phenylacetyl-CoA + H2O -> CoA + Phenylacetic acid in the cytosol. Phenylacetyl CoA thioesterase (EC 3.1.2, 3.1.2.-, 3.1.2.20), encoded by EcolC_2259.
- 4 Hydroxy 3 Nitro Phenylacetaldehyde + NAD+ + H2O -> 2 H+ + NADH + 4 Hydroxy 3 Nitro Phenylacetic acid in the cytosol. Aldehyde dehydrogenase  4 hydroxy 3 nitrophenylacetaldehyde  NAD, encoded by EcolC_2270.
- 3 Hydroxyphenylacetyl CoA + H2O -> 3 Hydroxyphenylacetic acid + CoA in the cytosol. Phenylacetyl CoA thioesterase (EC 3.1.2, 3.1.2.20, 3.1.2.23), encoded by EcolC_2259.
- H2O + 4 Hydroxyphenylacetyl CoA -> CoA + 4-Hydroxyphenylacetate in the cytosol. Phenylacetyl CoA thioesterase (EC 3.1.2, 3.1.2.20), encoded by EcolC_2259.
- 2 Hydroxyphenylacetyl CoA + H2O -> CoA + 2 hydroxyphenylacetate in the cytosol. Phenylacetyl CoA thioesterase, encoded by EcolC_2259.
- H2 + O2 + Phenylacetyl-CoA -> 2 3 Dihydroxy 2 3 dihydrophenylacetyl CoA in the cytosol. Phenylacetyl CoA oxygenase/reductase, encoded by (EcolC_2267 and EcolC_2266 and EcolC_2265 and EcolC_2264 and EcolC_2263) or (EcolC_2267 and EcolC_2266 and EcolC_2265 and EcolC_2264).
- Phenylacetic acid [extracellular] <-> Phenylacetic acid [periplasm]. Phenylacetic acid transport via outer membrane porin, encoded by EcolC_3340 or EcolC_2667 or EcolC_2279 or EcolC_1435.

Genes: EcolC_3702, EcolC_2269, EcolC_2259, EcolC_2270, EcolC_3708, EcolC_2267, EcolC_2266, EcolC_2265, EcolC_2264, EcolC_2263, EcolC_3340, EcolC_2667, EcolC_2279, EcolC_1435, EcolC_3711, EcolC_3710

Subsystem: Aromatic Acid Breakdown